One subsystem of AGORA2 Escherichia coli KTE23, a genome-scale metabolic model of Escherichia coli KTE23, version 2.01: 3 reactions and 6 genes.

1. Se-Adenosylselenohomocysteine Hydrolase, EC 3.3.1.1
   H2O + Se-Adenosylselenohomocysteine => Adenosine + Selenohomocysteine  (cytosol)
   Genes: WEE_RS01430 or WP_000997105.1

2. Selenate Adenylyltransferase, EC 2.7.7.4
   ATP + H+ + selenate => Adenylylselenate + Diphosphate  (cytosol)
   Genes: WP_001525622.1

3. Selenophosphate Synthase, EC 2.7.9.3
   ATP + H2O + Selenide => AMP + phosphate + Selenophosphate  (cytosol)
   Genes: WEE_RS12185 or (WP_001296117.1 or WP_000371935.1)

Genes: WEE_RS01430, WP_000997105.1, WP_001525622.1, WEE_RS12185, WP_001296117.1, WP_000371935.1

Subsystem: Selenoamino acid metabolism